Cardiolipin Biosynthesis CL(i-14:0/i-14:0/i-13:0/18:2(9Z,11Z)) (SMP0062418, PW063370)

Organism: Homo sapiens
Category: Disease

Description:
Cardiolipin (CL) is an important component of the inner mitochondrial membrane where it constitutes about 20% of the total lipid composition. It is essential for the optimal function of numerous enzymes that are involved in mitochondrial energy metabolism. (Wikipedia) Cardiolipin biosynthesis occurs mainly in the mitochondria, but there also exists an alternative synthesis route for CDP-diacylglycerol that takes place in the endoplasmic reticulum. This second route may supplement this pathway. All membrane-localized enzymes are coloured dark green in the image. First, dihydroxyacetone phosphate (or glycerone phosphate) from glycolysis is used by the cytosolic enzyme glycerol-3-phosphate dehydrogenase [NAD(+)] to synthesize sn-glycerol 3-phosphate. Second, the mitochondrial outer membrane enzyme glycerol-3-phosphate acyltransferase esterifies an acyl-group to the sn-1 position of sn-glycerol 3-phosphate to form 1-acyl-sn-glycerol 3-phosphate (lysophosphatidic acid or LPA). Third, the enzyme 1-acyl-sn-glycerol-3-phosphate acyltransferase converts LPA into phosphatidic acid (PA or 1,2-diacyl-sn-glycerol 3-phosphate) by esterifying an acyl-group to the sn-2 position of the glycerol backbone. PA is then transferred to the inner mitochondrial membrane to continue cardiolipin synthesis. Fourth, magnesium-dependent phosphatidate cytidylyltransferase catalyzes the conversion of PA into CDP-diacylglycerol. Fifth, CDP-diacylglycerol--glycerol-3-phosphate 3-phosphatidyltransferase synthesizes phosphatidylglycerophosphate (PGP). Sixth, phosphatidylglycerophosphatase and protein-tyrosine phosphatase dephosphorylates PGP to form phosphatidylglycerol (PG). Last, cardiolipin synthase catalyzes the synthesis of cardiolipin by transferring a phosphatidyl group from a second CDP-diacylglycerol to PG. It requires a divalent metal cation cofactor. Newly synthesized cardiolipins undergo remodeling, a process carried out by the enzyme tafazzin. A mutated tafazzin gene disrupts this post-synthetic remodeling and causes Barth syndrome (BTHS), an X-linked human disease (PMID: 16973164). BTHS patients seem to lack acyl specificity and consequently, many potential cardiolipin species can exist (PMID: 16226238).

Steps:
1. NADH + Dihydroxyacetone phosphate + Hydrogen Ion => NAD + Glycerol 3-phosphate; enzyme: Glycerol-3-phosphate dehydrogenase [NAD(+)], cytoplasmic (GPD1)
2. Isotetradecanoyl-CoA + Glycerol 3-phosphate => Coenzyme A + LPA(i-14:0/0:0); enzyme: Glycerol-3-phosphate acyltransferase 1, mitochondrial (GPAM)
3. LPA(i-14:0/0:0) + Isotetradecanoyl-CoA => Coenzyme A + PA(i-14:0/i-14:0); enzyme: 1-acyl-sn-glycerol-3-phosphate acyltransferase epsilon (AGPAT5)
4. PA(i-14:0/i-14:0) + Cytidine triphosphate => CDP-DG(i-14:0/i-14:0) + Pyrophosphate; enzyme: Phosphatidate cytidylyltransferase 2 (CDS2); EC 2.7.7.41
5. CDP-DG(i-14:0/i-14:0) + Glycerol 3-phosphate => Cytidine monophosphate + PGP(i-14:0/i-14:0); enzyme: CDP-diacylglycerol--glycerol-3-phosphate 3-phosphatidyltransferase, mitochondrial (PGS1); EC 2.7.8.5
6. PGP(i-14:0/i-14:0) + Water => PG(i-14:0/i-14:0) + Phosphate; enzyme: Phosphatidylglycerophosphatase and protein-tyrosine phosphatase 1 (PTPMT1)
7. PG(i-14:0/i-14:0) + CDP-DG(i-13:0/18:2(9Z,11Z)) => Cytidine monophosphate + CL(i-14:0/i-14:0/i-13:0/18:2(9Z,11Z)); enzyme: Cardiolipin synthase (CRLS1)

Linked pathways:
Glycolysis via Dihydroxyacetone phosphate

Proteins:
Phosphatidate cytidylyltransferase 2 (CDS2, O95674); Cardiolipin synthase (CRLS1, Q9UJA2); CDP-diacylglycerol--glycerol-3-phosphate 3-phosphatidyltransferase, mitochondrial (PGS1, Q32NB8); Glycerol-3-phosphate acyltransferase 1, mitochondrial (GPAM, Q9HCL2); Glycerol-3-phosphate dehydrogenase [NAD(+)], cytoplasmic (GPD1, P21695); Phosphatidylglycerophosphatase and protein-tyrosine phosphatase 1 (PTPMT1, Q8WUK0); 1-acyl-sn-glycerol-3-phosphate acyltransferase epsilon (AGPAT5, Q9NUQ2)

Metabolites:
CDP-DG(i-13:0/18:2(9Z,11Z)); CDP-DG(i-14:0/i-14:0); CL(i-14:0/i-14:0/i-13:0/18:2(9Z,11Z)); Coenzyme A; Cytidine monophosphate; Cytidine triphosphate; Dihydroxyacetone phosphate; Glycerol 3-phosphate; Hydrogen Ion; Isotetradecanoyl-CoA; LPA(i-14:0/0:0); NAD; NADH; PA(i-14:0/i-14:0); PG(i-14:0/i-14:0); PGP(i-14:0/i-14:0); Phosphate; Pyrophosphate; Water

References:
PMID 16678169, PMID 21173190, PMID 22409430, PMID 18238778, PMID 16460752, PMID 24549054, PMID 7772607, PMID 14702039, PMID 17974005